# Cardiolipin Biosynthesis CL(12:0/18:2(9Z,11Z)/19:0/20:0) (SMP0191256)

Organism: Homo sapiens
Category: Metabolite Pathway / Metabolic

## Summary
Cardiolipin (CL) is an important component of the inner mitochondrial membrane where it constitutes about 20% of the total lipid composition. It is essential for the optimal function of numerous enzymes that are involved in mitochondrial energy metabolism (Wikipedia). Cardiolipin biosynthesis occurs mainly in the mitochondria, but there also exists an alternative synthesis route for CDP-diacylglycerol that takes place in the endoplasmic reticulum. This second route may supplement this pathway. All membrane-localized enzymes are coloured dark green in the image. First, dihydroxyacetone phosphate (or glycerone phosphate) from glycolysis is used by the cytosolic enzyme glycerol-3-phosphate dehydrogenase [NAD(+)] to synthesize sn-glycerol 3-phosphate. Second, the mitochondrial outer membrane enzyme glycerol-3-phosphate acyltransferase esterifies an acyl-group to the sn-1 position of sn-glycerol 3-phosphate to form 1-acyl-sn-glycerol 3-phosphate (lysophosphatidic acid or LPA). Third, the enzyme 1-acyl-sn-glycerol-3-phosphate acyltransferase converts LPA into phosphatidic acid (PA or 1,2-diacyl-sn-glycerol 3-phosphate) by esterifying an acyl-group to the sn-2 position of the glycerol backbone. PA is then transferred to the inner mitochondrial membrane to continue cardiolipin synthesis. Fourth, magnesium-dependent phosphatidate cytidylyltransferase catalyzes the conversion of PA into CDP-diacylglycerol. Fifth, CDP-diacylglycerol--glycerol-3-phosphate 3-phosphatidyltransferase synthesizes phosphatidylglycerophosphate (PGP). Sixth, phosphatidylglycerophosphatase and protein-tyrosine phosphatase dephosphorylates PGP to form phosphatidylglycerol (PG). Last, cardiolipin synthase catalyzes the synthesis of cardiolipin by transferring a phosphatidyl group from a second CDP-diacylglycerol to PG. It requires a divalent metal cation cofactor.

## References
PMID 16678169, PMID 21173190, PMID 22409430, PMID 18238778, PMID 24549054, PMID 7772607, PMID 14702039, PMID 17974005